Lipid Metabolism in an organism or community that the file does not name
Subsystem of SRR9220156.asm1 (Gibbons-Lab/2021_microbiome_course_data), a genome-scale metabolic model of an organism or community that the file does not name. It holds 8 reactions and 7 genes.
The model file names no subsystems; reactions are grouped by the subsystem or pathway that their identifiers have in BiGG, VMH, KEGG or MetaCyc, so a group may be only a fragment of its pathway.

reaction | equation | compartment | EC | gene rule | PMID
ALKP_1: Alkaline phosphatase | Dihydroxyacetone phosphate + H2O => Dihydroxyacetone + Phosphate | cytosol | - | k141_224_35 | -
GLYCK_1: Glycerate kinase | ATP + (R)-Glycerate => 3-Phospho-D-glycerate + ADP + H+ | cytosol | - | k141_238_1 or k141_93_26 | -
GPDDA1_1: Glycerophosphodiester phosphodiesterase (Glycerophosphocholine) | Sn-Glycero-3-phosphocholine + H2O => Choline + Glycerol 3-phosphate + H+ | extracellular space | - | k141_110_53 or k141_211_107 | -
GPDDA2_1: Glycerophosphodiester phosphodiesterase (Glycerophosphoethanolamine) | Glycerophosphoglycerol + H2O => Glycerol 3-phosphate + Glycerol + H+ | extracellular space | - | k141_110_53 or k141_211_107 | -
GPDDA3_1: Glycerophosphodiester phosphodiesterase (Glycerophosphoserine) | Glycerophosphoserine + H2O => Glycerol 3-phosphate + H+ + L-Serine | extracellular space | - | k141_110_53 or k141_211_107 | -
GPDDA4_1: Glycerophosphodiester phosphodiesterase (Glycerophosphoglycerol) | Glycerophosphoglycerol [extracellular space] + H2O [cytosol] => Glycerol 3-phosphate [cytosol] + Glycerol [cytosol] + H+ [cytosol] | several | - | k141_110_53 or k141_211_107 | -
GLYK1: Glycerol kinase (reversible) | ATP + Glycerol => ADP + Glycerol 3-phosphate + H+ | cytosol | - | k141_9_28 | -
NADDPp_1: NAD diphosphatase, peroxisomal | H2O + NAD+ <=> AMP + NMN + 2 H+ | cytosol | - | k141_282_9 | -

Genes: k141_224_35, k141_238_1, k141_93_26, k141_9_28, k141_110_53, k141_211_107, k141_282_9